AGORA2 Escherichia coli KTE47: Glycerophospholipid metabolism (part 1 of 2)
Organism: Escherichia coli KTE47
205 reactions and 74 genes.

1. 2-Acyl-1-(1-alkenyl)-sn-glycero-3-phosphate hydrolase (AAGPH)
   2-Acyl-1-(1-Alkenyl)-Sn-Glycero-3-Phosphate + H2O ⇌ 1-Alkenyl-2-acylglycerol + 2 H+ + phosphate  (cytosol)
   Genes: WP_001298457.1

2. CDPcholine:1-alkenyl-2-acylglycerol cholinephosphotransferase (AAGCPT)
   1-Alkenyl-2-acylglycerol + CDPcholine ⇌ Choline plasmalogen + CMP + H+  (cytosol)
   Genes: WP_001553134.1

3. Acetyl-CoA:1-alkyl-sn-glycero-3-phosphate 2-O-acetyltransferase (AGPAT)
   1-alkyl-sn-glycerol 3-phosphate(1-) + Acetyl-CoA + H+ ⇌ 2-Acetyl-1-alkyl-sn-glycero-3-phosphate + CoA  (cytosol)
   Genes: A1S3_RS12490 or WP_000989436.1

4. 14-methyl-hexa-decanoyl-ACP[acyl-carrier-protein] transferase (AIHPDCOATA), EC 2.3.1.180
   14-methyl-hexa-decanoyl-ACP + CoA ⇌ acyl carrier protein + fa12coa,Anteiso-C17:0 CoA Anteisoheptadecanoyl-CoA  (cytosol)
   Genes: A1S3_RS15270 or WP_001552767.1
   MetaNetX MNXR53361

5. 2-methylbutanoyl-CoA[acyl-carrier-protein] transferase (2MBCOATA), EC 2.3.1.180
   2-methylbutanoyl-CoA(4-) + acyl carrier protein ⇌ 2-methylbutanoyl-ACP,2-methylbutyryl-ACP + CoA  (cytosol)
   Genes: A1S3_RS15270 or WP_001552767.1
   MetaNetX MNXR53357

6. 12-methyl-tetra-decanoyl-ACP[acyl-carrier-protein] transferase (AIPDCOATA), EC 2.3.1.180
   12-methyl-tetra-decanoyl-ACP + CoA ⇌ acyl carrier protein + fa4coa,Anteiso-C15:0 CoA Anteisopentadecanoyl-CoA  (cytosol)
   Genes: WP_001552767.1 or A1S3_RS15270
   MetaNetX MNXR53360

7. 2-methylpropionyl-CoA[acyl-carrier-protein] transferase (IBCOATA), EC 2.3.1.180
   acyl carrier protein + isobutyryl-CoA(4-) ⇌ 2-methylpropionyl-ACP,isobutyryl-ACP + CoA  (cytosol)
   Genes: A1S3_RS15270 or WP_001552767.1
   MetaNetX MNXR53359

8. 14-methyl-pentadecanoyl-ACP[acyl-carrier-protein] transferase (IHDCOATA), EC 2.3.1.180
   14-methyl-pentadecanoyl-ACP + CoA ⇌ acyl carrier protein + fa6coa,Iso-C16:0 CoA Isohexadecanoyl-CoA  (cytosol)
   Genes: A1S3_RS15270 or WP_001552767.1
   MetaNetX MNXR53365

9. 15-methyl-hexa-decanoyl-ACP[acyl-carrier-protein] transferase (IHPDCOATA), EC 2.3.1.180
   15-methyl-hexa-decanoyl-ACP + CoA ⇌ acyl carrier protein + fa11coa, Iso-C17:0 CoA Isoheptadecanoyl-CoA  (cytosol)
   Genes: A1S3_RS15270 or WP_001552767.1
   MetaNetX MNXR53363

10. 13-methyl-tetra-decanoyl-ACP[acyl-carrier-protein] transferase (IPDCOATA), EC 2.3.1.180
   13-methyl-tetra-decanoyl-ACP + CoA ⇌ acyl carrier protein + fa3coa,Iso-C15:0 CoA Isopentadecanoyl-CoA  (cytosol)
   Genes: A1S3_RS15270 or WP_001552767.1
   MetaNetX MNXR53362

11. 12-methyl-tridecanoyl-ACP[acyl-carrier-protein] transferase (ITDCOATA), EC 2.3.1.180
   12-methyl-tridecanoyl-ACP + CoA ⇌ acyl carrier protein + fa1coa,Iso-C14:0 CoA Isotetradecanoyl-CoA  (cytosol)
   Genes: WP_001552767.1 or A1S3_RS15270
   MetaNetX MNXR53364

12. 3-methylbutanoyl-CoA[acyl-carrier-protein] transferase (IVCOATA), EC 2.3.1.180
   acyl carrier protein + Isovaleryl-CoA ⇌ 3-methylbutanoyl-ACP,isovaleryl-ACP + CoA  (cytosol)
   Genes: A1S3_RS15270 or WP_001552767.1
   MetaNetX MNXR53358

13. hexadecanoyl-ACP[acyl-carrier-protein] transferase (PMTCOATA), EC 2.3.1.180
   CoA + Palmitoyl-ACP (n-C16:0ACP) ⇌ acyl carrier protein + Palmitoyl-CoA (n-C16:0CoA)  (cytosol)
   Genes: WP_001552767.1 or A1S3_RS15270
   MetaNetX MNXR78083

14. stearyl-ACP[acyl-carrier-protein] transferase (STCOATA), EC 2.3.1.180
   CoA + Octadecanoyl-ACP (n-C18:0ACP) ⇌ acyl carrier protein + Stearoyl-CoA (n-C18:0CoA)  (cytosol)
   Genes: A1S3_RS15270 or WP_001552767.1
   MetaNetX MNXR53368

15. tetradecanoyl-ACP[acyl-carrier-protein] transferase (TDCOATA), EC 2.3.1.180
   CoA + Myristoyl-ACP (n-C14:0ACP) ⇌ acyl carrier protein + Tetradecanoyl-CoA (n-C14:0CoA)  (cytosol)
   Genes: WP_001552767.1 or A1S3_RS15270
   MetaNetX MNXR53366

16. myristoyl-1-acylglycerol-3-phosphate O-acyltransferase (ACOAAGPAT140), EC 2.3.1.51
   1-tetradecanoyl-sn-glycerol 3-phosphate + Tetradecanoyl-CoA (n-C14:0CoA) → CoA + 1,2-ditetradecanoyl-sn-glycerol 3-phosphate  (cytosol)
   Genes: WP_000965712.1 or A1S3_RS05695
   MetaNetX MNXR94333

17. CDP-diacylglycerol synthetase (n-C14:0) (DASYN140), EC 2.7.7.41
   CTP + H+ + 1,2-ditetradecanoyl-sn-glycerol 3-phosphate → CDP-1,2-ditetradecanoylglycerol + Diphosphate  (cytosol)
   Genes: A1S3_RS20225 or A1S3_RS13745 or WP_000922441.1
   MetaNetX MNXR82152

18. CDP-Diacylglycerol pyrophostatase (n-C14:0) (CDAPPA140), EC 3.6.1.26
   CDP-1,2-ditetradecanoylglycerol + H2O → CMP + 2 H+ + 1,2-ditetradecanoyl-sn-glycerol 3-phosphate  (cytosol)
   Genes: A1S3_RS00490 or WP_001298413.1
   MetaNetX MNXR81884

19. Phosphatidylglycerol synthase (n-C14:0) (PGSA140), EC 2.7.8.5
   CDP-1,2-ditetradecanoylglycerol + Glycerol 3-phosphate → CMP + H+ + Phosphatidylglycerophosphate (ditetradecanoyl, n-C14:0)  (cytosol)
   Genes: WP_001160187.1 or A1S3_RS13750 or A1S3_RS11420
   MetaNetX MNXR69693

20. phosphatidylglycerol phosphate phosphatase (n-C14:0) (PGPP140), EC 3.1.3.27
   H2O + Phosphatidylglycerophosphate (ditetradecanoyl, n-C14:0) → Phosphatidylglycerol (ditetradecanoyl, n-C14:0) + phosphate  (cytosol)
   Genes: (WP_000154044.1 or A1S3_RS18690) or (A1S3_RS14135 or WP_001552833.1)
   MetaNetX MNXR94243

21. myristoyl-cardiolipin synthase (CLPNS140), EC 2.7.8.-
   2 Phosphatidylglycerol (ditetradecanoyl, n-C14:0) ⇌ cardiolipin (tetratetradecanoyl, n-C14:0) + Glycerol  (cytosol)
   Genes: A1S3_RS14285 or A1S3_RS17135
   MetaNetX MNXR94338

22. palmitoyl-cardiolipin synthase (CLPNS160), EC 2.7.8.-
   2 Phosphatidylglycerol (dihexadecanoyl, n-C16:0) ⇌ cardiolipin (tetrahexadecanoyl, n-C16:0) + Glycerol  (cytosol)
   Genes: A1S3_RS17135 or A1S3_RS14285
   MetaNetX MNXR80553

23. stearoyl-cardiolipin synthase (CLPNS180), EC 2.7.8.-
   2 Phosphatidylglycerol (dioctadecanoyl, n-C18:0) ⇌ cardiolipin (tetraoctadecanoyl, n-C18:0) + Glycerol  (cytosol)
   Genes: A1S3_RS14285 or A1S3_RS17135
   MetaNetX MNXR80555

24. anteisopentadecanoyl-cardiolipin synthase (CLPNSAI15), EC 2.7.8.-
   2 Phosphatidylglycerol (12-methyl-tetradecanoyl, anteiso-C15) ⇌ cardiolipin (12-methyl-tetradecanoyl, anteiso-C15) + Glycerol  (cytosol)
   Genes: A1S3_RS14285 or A1S3_RS17135
   MetaNetX MNXR80560

25. anteisoheptadecanoyl-cardiolipin synthase (CLPNSAI17), EC 2.7.8.-
   2 Phosphatidylglycerol (14-methyl-hexadecanoyl, anteiso-C17) ⇌ cardiolipin (14-methyl-hexadecanoyl, anteiso-C17) + Glycerol  (cytosol)
   Genes: A1S3_RS17135 or A1S3_RS14285
   MetaNetX MNXR80557

26. isotetradecanoyl-cardiolipin synthase (CLPNSI14), EC 2.7.8.-
   2 Phosphatidylglycerol (12-methyltridecanoyl, iso-C14) ⇌ cardiolipin (12-methyl-tridecanoyl, iso-C14) + Glycerol  (cytosol)
   Genes: A1S3_RS17135 or A1S3_RS14285
   MetaNetX MNXR80558

27. isopentadecanoyl-cardiolipin synthase (CLPNSI15), EC 2.7.8.-
   2 Phosphatidylglycerol (13-methyltetradecanoyl, iso-C15) ⇌ cardiolipin (13-methyl-tetradecanoyl, iso-C15) + Glycerol  (cytosol)
   Genes: A1S3_RS14285 or A1S3_RS17135
   MetaNetX MNXR80559

28. isohexadecanoyl-cardiolipin synthase (CLPNSI16), EC 2.7.8.-
   2 Phosphatidylglycerol (14-methylpentadecanoyl, iso-C16) ⇌ cardiolipin (14-methyl-pentadecanoyl, iso-C16) + Glycerol  (cytosol)
   Genes: A1S3_RS14285 or A1S3_RS17135
   MetaNetX MNXR80561

29. isoheptadecanoyl-cardiolipin synthase (CLPNSI17), EC 2.7.8.-
   2 Phosphatidylglycerol (15-methyl-hexadecanoyl, iso-C17) ⇌ cardiolipin (15-methyl-hexadecanoyl, iso-C17) + Glycerol  (cytosol)
   Genes: A1S3_RS14285 or A1S3_RS17135
   MetaNetX MNXR80556

30. Glycerol dehydrogenase (GLYCDx), EC 1.1.1.6
   Glycerol + NAD+ → glycerone + H+ + NADH  (cytosol)
   Genes: (A1S3_RS21505 or A1S3_RS17955 or WP_001552333.1 or WP_000374004.1 or A1S3_RS00325) or (A1S3_RS17955 or A1S3_RS21505 or WP_001552333.1 or WP_000374004.1 or A1S3_RS00325)
   MetaNetX MNXR69172

31. Glycerol Kinase (GLYK), EC 2.7.1.30
   ATP + Glycerol → ADP + Glycerol 3-phosphate + H+  (cytosol)
   Genes: A1S3_RS00450 or WP_000136804.1
   Rhea 21647; KEGG R00847; MetaNetX MNXR100348

32. glycerol-3-phosphate acyltransferase (C12:0) (G3PAT120), EC 2.3.1.15
   Dodecanoyl-ACP (n-C12:0ACP) + Glycerol 3-phosphate → 1-acyl-sn-glycerol 3-phosphate(2-) + acyl carrier protein  (cytosol)
   Genes: (WP_001272796.1 or A1S3_RS19865) or (A1S3_RS15280 and A1S3_RS05455)
   MetaNetX MNXR55513

33. 1-tetradecanoyl-sn-glycerol 3-phosphate O-acyltransferase (n-C12:0) (AGPAT120), EC 2.3.1.51
   1-acyl-sn-glycerol 3-phosphate(2-) + Dodecanoyl-ACP (n-C12:0ACP) → acyl carrier protein + 1,2-didodecanoyl-sn-glycerol 3-phosphate  (cytosol)
   Genes: A1S3_RS05695 or WP_000965712.1
   MetaNetX MNXR68311

34. CDP-diacylglycerol synthetase (n-C12:0) (DASYN120), EC 2.7.7.41
   CTP + H+ + 1,2-didodecanoyl-sn-glycerol 3-phosphate → CDP-1,2-didodecanoylglycerol + Diphosphate  (cytosol)
   Genes: WP_000922441.1 or A1S3_RS20225 or A1S3_RS13745
   MetaNetX MNXR68647

35. CDP-Diacylglycerol pyrophostatase (n-C12:0) (CDAPPA120), EC 3.6.1.26
   CDP-1,2-didodecanoylglycerol + H2O → CMP + 2 H+ + 1,2-didodecanoyl-sn-glycerol 3-phosphate  (cytosol)
   Genes: WP_001298413.1 or A1S3_RS00490
   MetaNetX MNXR68488

36. Phosphatidylglycerol synthase (n-C12:0) (PGSA120), EC 2.7.8.5
   CDP-1,2-didodecanoylglycerol + Glycerol 3-phosphate → CMP + H+ + Phosphatidylglycerophosphate (didodecanoyl, n-C12:0)  (cytosol)
   Genes: A1S3_RS11420 or WP_001160187.1 or A1S3_RS13750
   MetaNetX MNXR69692

37. phosphatidylglycerol phosphate phosphatase (n-C14:0) (PGPP120), EC 3.1.3.27
   H2O + Phosphatidylglycerophosphate (didodecanoyl, n-C12:0) → Phosphatidylglycerol (didodecanoyl, n-C12:0) + phosphate  (cytosol)
   Genes: (A1S3_RS18690 or WP_000154044.1) or (WP_001552833.1 or A1S3_RS14135)
   MetaNetX MNXR69680

38. Phosphatidylserine syntase (n-C12:0) (PSSA120), EC 2.7.8.8
   CDP-1,2-didodecanoylglycerol + L-serine → CMP + H+ + phosphatidylserine (didodecanoyl, n-C12:0)  (cytosol)
   Genes: A1S3_RS08020
   MetaNetX MNXR69812

39. Phosphatidylserine decarboxylase (n-C12:0) (PSD120), EC 4.1.1.65
   H+ + phosphatidylserine (didodecanoyl, n-C12:0) → CO2 + phosphatidylethanolamine (didodecanoyl, n-C12:0)  (cytosol)
   Genes: A1S3_RS22290
   MetaNetX MNXR84034

40. Lysophospholipase L1 (2-acylglycerophosphotidate, n-C12:0) (LPLIPAL1A120), EC 3.1.1.5
   1-acyl-sn-glycerol 3-phosphate(2-) + H2O → laurate + Glycerol 3-phosphate + H+  (cytosol)
   Genes: A1S3_RS01660 or WP_000487654.1
   MetaNetX MNXR3269

41. glycerol-3-phosphate acyltransferase (C14:0) (G3PAT140), EC 2.3.1.15
   Glycerol 3-phosphate + Myristoyl-ACP (n-C14:0ACP) → 1-tetradecanoyl-sn-glycerol 3-phosphate + acyl carrier protein  (cytosol)
   Genes: (A1S3_RS19865 or WP_001272796.1) or (A1S3_RS15280 and A1S3_RS05455)
   MetaNetX MNXR69065

42. 1-tetradecanoyl-sn-glycerol 3-phosphate O-acyltransferase (n-C14:0) (AGPAT140), EC 2.3.1.51
   1-tetradecanoyl-sn-glycerol 3-phosphate + Myristoyl-ACP (n-C14:0ACP) → acyl carrier protein + 1,2-ditetradecanoyl-sn-glycerol 3-phosphate  (cytosol)
   Genes: A1S3_RS05695 or WP_000965712.1
   MetaNetX MNXR81582

43. Lysophospholipase L1 (2-acylglycerophosphotidate, n-C14:0) (LPLIPAL1A140), EC 3.1.1.5
   1-tetradecanoyl-sn-glycerol 3-phosphate + H2O → Glycerol 3-phosphate + H+ + tetradecanoate (n-C14:0)  (cytosol)
   Genes: WP_000487654.1 or A1S3_RS01660
   MetaNetX MNXR3270

44. glycerol-3-phosphate acyltransferase (C14:1) (G3PAT141), EC 2.3.1.15
   Glycerol 3-phosphate + cis-tetradec-7-enoyl-[acyl-carrier protein] (n-C14:1) → 1-tetradec-7-enoyl-sn-glycerol 3-phosphate + acyl carrier protein  (cytosol)
   Genes: (A1S3_RS19865 or WP_001272796.1) or (A1S3_RS05455 and A1S3_RS15280)
   MetaNetX MNXR69066

45. 1-tetradec-7-enoyl-sn-glycerol 3-phosphate O-acyltransferase (n-C14:1) (AGPAT141), EC 2.3.1.51
   1-tetradec-7-enoyl-sn-glycerol 3-phosphate + cis-tetradec-7-enoyl-[acyl-carrier protein] (n-C14:1) → acyl carrier protein + 1,2-ditetradec-7-enoyl-sn-glycerol 3-phosphate  (cytosol)
   Genes: A1S3_RS05695 or WP_000965712.1
   MetaNetX MNXR68313

46. CDP-diacylglycerol synthetase (n-C14:1) (DASYN141), EC 2.7.7.41
   CTP + H+ + 1,2-ditetradec-7-enoyl-sn-glycerol 3-phosphate → CDP-1,2-ditetradec-7-enoylglycerol + Diphosphate  (cytosol)
   Genes: WP_000922441.1 or A1S3_RS20225 or A1S3_RS13745
   MetaNetX MNXR68649

47. CDP-Diacylglycerol pyrophostatase (n-C14:1) (CDAPPA141), EC 3.6.1.26
   CDP-1,2-ditetradec-7-enoylglycerol + H2O → CMP + 2 H+ + 1,2-ditetradec-7-enoyl-sn-glycerol 3-phosphate  (cytosol)
   Genes: A1S3_RS00490 or WP_001298413.1
   MetaNetX MNXR68490

48. Phosphatidylglycerol synthase (n-C14:1) (PGSA141), EC 2.7.8.5
   CDP-1,2-ditetradec-7-enoylglycerol + Glycerol 3-phosphate → CMP + H+ + Phosphatidylglycerophosphate (ditetradec-7-enoyl, n-C14:1)  (cytosol)
   Genes: A1S3_RS13750 or WP_001160187.1 or A1S3_RS11420
   MetaNetX MNXR69694

49. phosphatidylglycerol phosphate phosphatase (n-C14:1) (PGPP141), EC 3.1.3.27
   H2O + Phosphatidylglycerophosphate (ditetradec-7-enoyl, n-C14:1) → Phosphatidylglycerol (ditetradec-7-enoyl, n-C14:1) + phosphate  (cytosol)
   Genes: (A1S3_RS18690 or WP_000154044.1) or (WP_001552833.1 or A1S3_RS14135)
   MetaNetX MNXR94244

50. Phosphatidylserine syntase (n-C14:1) (PSSA141), EC 2.7.8.8
   CDP-1,2-ditetradec-7-enoylglycerol + L-serine → CMP + H+ + phosphatidylserine (ditetradec-7-enoyl, n-C14:1)  (cytosol)
   Genes: A1S3_RS08020
   MetaNetX MNXR69814

51. Phosphatidylserine decarboxylase (n-C14:1) (PSD141), EC 4.1.1.65
   H+ + phosphatidylserine (ditetradec-7-enoyl, n-C14:1) → CO2 + phosphatidylethanolamine (ditetradec-7-enoyl, n-C14:1)  (cytosol)
   Genes: A1S3_RS22290
   MetaNetX MNXR94266

52. Lysophospholipase L1 (2-acylglycerophosphotidate, n-C14:1) (LPLIPAL1A141), EC 3.1.1.5
   1-tetradec-7-enoyl-sn-glycerol 3-phosphate + H2O → Glycerol 3-phosphate + H+ + tetradecenoate (n-C14:1)  (cytosol)
   Genes: WP_000487654.1 or A1S3_RS01660
   MetaNetX MNXR69333

53. glycerol-3-phosphate acyltransferase (C16:0) (G3PAT160), EC 2.3.1.15
   Glycerol 3-phosphate + Palmitoyl-ACP (n-C16:0ACP) → 1-hexadecanoyl-sn-glycerol 3-phosphate + acyl carrier protein  (cytosol)
   Genes: (WP_001272796.1 or A1S3_RS19865) or (A1S3_RS05455 and A1S3_RS15280)
   MetaNetX MNXR69067

54. palmitoyl-1-acylglycerol-3-phosphate O-acyltransferase (ACOAAGPAT160), EC 2.3.1.51
   1-hexadecanoyl-sn-glycerol 3-phosphate + Palmitoyl-CoA (n-C16:0CoA) → CoA + 1,2-dihexadecanoyl-sn-glycerol 3-phosphate  (cytosol)
   Genes: WP_000965712.1 or A1S3_RS05695
   MetaNetX MNXR94332

55. CDP-diacylglycerol synthetase (n-C16:0) (DASYN160), EC 2.7.7.41
   CTP + H+ + 1,2-dihexadecanoyl-sn-glycerol 3-phosphate → CDP-1,2-dihexadecanoylglycerol + Diphosphate  (cytosol)
   Genes: WP_000922441.1 or A1S3_RS13745 or A1S3_RS20225
   MetaNetX MNXR82153

56. CDP-Diacylglycerol pyrophostatase (n-C16:0) (CDAPPA160), EC 3.6.1.26
   CDP-1,2-dihexadecanoylglycerol + H2O → CMP + 2 H+ + 1,2-dihexadecanoyl-sn-glycerol 3-phosphate  (cytosol)
   Genes: WP_001298413.1 or A1S3_RS00490
   MetaNetX MNXR81885

57. Phosphatidylglycerol synthase (n-C16:0) (PGSA160), EC 2.7.8.5
   CDP-1,2-dihexadecanoylglycerol + Glycerol 3-phosphate → CMP + H+ + Phosphatidylglycerophosphate (dihexadecanoyl, n-C16:0)  (cytosol)
   Genes: A1S3_RS11420 or WP_001160187.1 or A1S3_RS13750
   MetaNetX MNXR69695

58. phosphatidylglycerol phosphate phosphatase (n-C16:0) (PGPP160), EC 3.1.3.27
   H2O + Phosphatidylglycerophosphate (dihexadecanoyl, n-C16:0) → Phosphatidylglycerol (dihexadecanoyl, n-C16:0) + phosphate  (cytosol)
   Genes: (WP_000154044.1 or A1S3_RS18690) or (A1S3_RS14135 or WP_001552833.1)
   MetaNetX MNXR69683

59. Phosphatidylserine syntase (n-C16:0) (PSSA160), EC 2.7.8.8
   CDP-1,2-dihexadecanoylglycerol + L-serine → CMP + H+ + phosphatidylserine (dihexadecanoyl, n-C16:0)  (cytosol)
   Genes: A1S3_RS08020
   MetaNetX MNXR69815

60. Phosphatidylserine decarboxylase (n-C16:0) (PSD160), EC 4.1.1.65
   H+ + phosphatidylserine (dihexadecanoyl, n-C16:0) → CO2 + phosphatidylethanolamine (dihexadecanoyl, n-C16:0)  (cytosol)
   Genes: A1S3_RS22290
   MetaNetX MNXR69804

61. 1-hexadecanoyl-sn-glycerol 3-phosphate O-acyltransferase (n-C16:0) (AGPAT160), EC 2.3.1.51
   1-hexadecanoyl-sn-glycerol 3-phosphate + Palmitoyl-ACP (n-C16:0ACP) → acyl carrier protein + 1,2-dihexadecanoyl-sn-glycerol 3-phosphate  (cytosol)
   Genes: WP_000965712.1 or A1S3_RS05695
   MetaNetX MNXR81583

62. Lysophospholipase L1 (2-acylglycerophosphotidate, n-C16:0) (LPLIPAL1A160), EC 3.1.1.5
   1-hexadecanoyl-sn-glycerol 3-phosphate + H2O → Glycerol 3-phosphate + H+ + Hexadecanoate (n-C16:0)  (cytosol)
   Genes: A1S3_RS01660 or WP_000487654.1
   MetaNetX MNXR69334

63. glycerol-3-phosphate acyltransferase (C16:1) (G3PAT161), EC 2.3.1.15
   Glycerol 3-phosphate + cis-hexadec-9-enoyl-[acyl-carrier protein] (n-C16:1) → 1-hexadec-9-enoyl-sn-glycerol 3-phosphate + acyl carrier protein  (cytosol)
   Genes: (A1S3_RS19865 or WP_001272796.1) or (A1S3_RS05455 and A1S3_RS15280)
   MetaNetX MNXR82925

64. 1-hexadec-7-enoyl-sn-glycerol 3-phosphate O-acyltransferase (n-C16:1) (AGPAT161), EC 2.3.1.51
   1-hexadec-9-enoyl-sn-glycerol 3-phosphate + cis-hexadec-9-enoyl-[acyl-carrier protein] (n-C16:1) → acyl carrier protein + 1,2-dihexadec-9-enoyl-sn-glycerol 3-phosphate  (cytosol)
   Genes: A1S3_RS05695 or WP_000965712.1
   MetaNetX MNXR81585

65. CDP-diacylglycerol synthetase (n-C16:1) (DASYN161), EC 2.7.7.41
   CTP + H+ + 1,2-dihexadec-9-enoyl-sn-glycerol 3-phosphate → CDP-1,2-dihexadec-9-enoylglycerol + Diphosphate  (cytosol)
   Genes: A1S3_RS13745 or A1S3_RS20225 or WP_000922441.1
   MetaNetX MNXR68652

66. CDP-Diacylglycerol pyrophostatase (n-C16:1) (CDAPPA161), EC 3.6.1.26
   CDP-1,2-dihexadec-9-enoylglycerol + H2O → CMP + 2 H+ + 1,2-dihexadec-9-enoyl-sn-glycerol 3-phosphate  (cytosol)
   Genes: A1S3_RS00490 or WP_001298413.1
   MetaNetX MNXR68493

67. Phosphatidylglycerol synthase (n-C16:1) (PGSA161), EC 2.7.8.5
   CDP-1,2-dihexadec-9-enoylglycerol + Glycerol 3-phosphate → CMP + H+ + Phosphatidylglycerophosphate (dihexadec-9-enoyl, n-C16:1)  (cytosol)
   Genes: WP_001160187.1 or A1S3_RS13750 or A1S3_RS11420
   MetaNetX MNXR69697

68. phosphatidylglycerol phosphate phosphatase (n-C16:1) (PGPP161), EC 3.1.3.27
   H2O + Phosphatidylglycerophosphate (dihexadec-9-enoyl, n-C16:1) → Phosphatidylglycerol (dihexadec-9-enoyl, n-C16:1) + phosphate  (cytosol)
   Genes: (A1S3_RS18690 or WP_000154044.1) or (A1S3_RS14135 or WP_001552833.1)
   MetaNetX MNXR69685

69. Phosphatidylserine syntase (n-C16:1) (PSSA161), EC 2.7.8.8
   CDP-1,2-dihexadec-9-enoylglycerol + L-serine → CMP + H+ + phosphatidylserine (dihexadec-9-enoyl, n-C16:1)  (cytosol)
   Genes: A1S3_RS08020
   MetaNetX MNXR69816

70. Phosphatidylserine decarboxylase (n-C16:1) (PSD161), EC 4.1.1.65
   H+ + phosphatidylserine (dihexadec-9-enoyl, n-C16:1) → CO2 + phosphatidylethanolamine (dihexadec-9enoyl, n-C16:1)  (cytosol)
   Genes: A1S3_RS22290
   MetaNetX MNXR84036

71. Lysophospholipase L1 (2-acylglycerophosphotidate, n-C16:1) (LPLIPAL1A161), EC 3.1.1.5
   1-hexadec-9-enoyl-sn-glycerol 3-phosphate + H2O → Glycerol 3-phosphate + H+ + Hexadecenoate (n-C16:1)  (cytosol)
   Genes: WP_000487654.1 or A1S3_RS01660
   MetaNetX MNXR80380

72. glycerol-3-phosphate acyltransferase (C18:0) (G3PAT180), EC 2.3.1.15
   Glycerol 3-phosphate + Octadecanoyl-ACP (n-C18:0ACP) → 1-octadecanoyl-sn-glycerol 3-phosphate + acyl carrier protein  (cytosol)
   Genes: (A1S3_RS19865 or WP_001272796.1) or (A1S3_RS15280 and A1S3_RS05455)
   MetaNetX MNXR82926

73. stearoyl-1-acylglycerol-3-phosphate O-acyltransferase (ACOAAGPAT180), EC 2.3.1.51
   1-octadecanoyl-sn-glycerol 3-phosphate + Stearoyl-CoA (n-C18:0CoA) → CoA + 1,2-dioctadecanoyl-sn-glycerol 3-phosphate  (cytosol)
   Genes: WP_000965712.1 or A1S3_RS05695
   MetaNetX MNXR94334

74. CDP-diacylglycerol synthetase (n-C18:0) (DASYN180), EC 2.7.7.41
   CTP + H+ + 1,2-dioctadecanoyl-sn-glycerol 3-phosphate → CDP-1,2-dioctadecanoylglycerol + Diphosphate  (cytosol)
   Genes: WP_000922441.1 or A1S3_RS20225 or A1S3_RS13745
   MetaNetX MNXR82154

75. CDP-Diacylglycerol pyrophostatase (n-C18:0) (CDAPPA180), EC 3.6.1.26
   CDP-1,2-dioctadecanoylglycerol + H2O → CMP + 2 H+ + 1,2-dioctadecanoyl-sn-glycerol 3-phosphate  (cytosol)
   Genes: WP_001298413.1 or A1S3_RS00490
   MetaNetX MNXR81886

76. Phosphatidylglycerol synthase (n-C18:0) (PGSA180), EC 2.7.8.5
   CDP-1,2-dioctadecanoylglycerol + Glycerol 3-phosphate → CMP + H+ + Phosphatidylglycerophosphate (dioctadecanoyl, n-C18:0)  (cytosol)
   Genes: A1S3_RS13750 or WP_001160187.1 or A1S3_RS11420
   MetaNetX MNXR69698

77. phosphatidylglycerol phosphate phosphatase (n-C18:0) (PGPP180), EC 3.1.3.27
   H2O + Phosphatidylglycerophosphate (dioctadecanoyl, n-C18:0) → Phosphatidylglycerol (dioctadecanoyl, n-C18:0) + phosphate  (cytosol)
   Genes: (WP_000154044.1 or A1S3_RS18690) or (A1S3_RS14135 or WP_001552833.1)
   MetaNetX MNXR69686

78. Phosphatidylserine syntase (n-C18:0) (PSSA180), EC 2.7.8.8
   CDP-1,2-dioctadecanoylglycerol + L-serine → CMP + H+ + phosphatidylserine (dioctadecanoyl, n-C18:0)  (cytosol)
   Genes: A1S3_RS08020
   MetaNetX MNXR69817

79. Phosphatidylserine decarboxylase (n-C18:0) (PSD180), EC 4.1.1.65
   H+ + phosphatidylserine (dioctadecanoyl, n-C18:0) → CO2 + phosphatidylethanolamine (dioctadecanoyl, n-C18:0)  (cytosol)
   Genes: A1S3_RS22290
   MetaNetX MNXR69806

80. 1-octadecanoyl-sn-glycerol 3-phosphate O-acyltransferase (n-C18:0) (AGPAT180), EC 2.3.1.51
   1-octadecanoyl-sn-glycerol 3-phosphate + Octadecanoyl-ACP (n-C18:0ACP) → acyl carrier protein + 1,2-dioctadecanoyl-sn-glycerol 3-phosphate  (cytosol)
   Genes: A1S3_RS05695 or WP_000965712.1
   MetaNetX MNXR81586

81. Lysophospholipase L1 (2-acylglycerophosphotidate, n-C18:0) (LPLIPAL1A180), EC 3.1.1.5
   1-octadecanoyl-sn-glycerol 3-phosphate + H2O → Glycerol 3-phosphate + H+ + octadecanoate (n-C18:0)  (cytosol)
   Genes: WP_000487654.1 or A1S3_RS01660
   MetaNetX MNXR69336

82. glycerol-3-phosphate acyltransferase (C18:1) (G3PAT181), EC 2.3.1.15
   Glycerol 3-phosphate + cis-octadec-11-enoyl-[acyl-carrier protein] (n-C18:1) → 1-octadec-11-enoyl-sn-glycerol 3-phosphate + acyl carrier protein  (cytosol)
   Genes: (WP_001272796.1 or A1S3_RS19865) or (A1S3_RS15280 and A1S3_RS05455)
   MetaNetX MNXR82928

83. 1-octadec-7-enoyl-sn-glycerol 3-phosphate O-acyltransferase (n-C18:1) (AGPAT181), EC 2.3.1.51
   1-octadec-11-enoyl-sn-glycerol 3-phosphate + cis-octadec-11-enoyl-[acyl-carrier protein] (n-C18:1) → acyl carrier protein + 1,2-dioctadec-11-enoyl-sn-glycerol 3-phosphate  (cytosol)
   Genes: A1S3_RS05695 or WP_000965712.1
   MetaNetX MNXR81588

84. CDP-diacylglycerol synthetase (n-C18:1) (DASYN181), EC 2.7.7.41
   CTP + H+ + 1,2-dioctadec-11-enoyl-sn-glycerol 3-phosphate → CDP-1,2-dioctadec-11-enoylglycerol + Diphosphate  (cytosol)
   Genes: WP_000922441.1 or A1S3_RS20225 or A1S3_RS13745
   MetaNetX MNXR68654

85. CDP-Diacylglycerol pyrophostatase (n-C18:1) (CDAPPA181), EC 3.6.1.26
   CDP-1,2-dioctadec-11-enoylglycerol + H2O → CMP + 2 H+ + 1,2-dioctadec-11-enoyl-sn-glycerol 3-phosphate  (cytosol)
   Genes: A1S3_RS00490 or WP_001298413.1
   MetaNetX MNXR68495

86. Phosphatidylglycerol synthase (n-C18:1) (PGSA181), EC 2.7.8.5
   CDP-1,2-dioctadec-11-enoylglycerol + Glycerol 3-phosphate → CMP + H+ + Phosphatidylglycerophosphate (dioctadec-11-enoyl, n-C18:1)  (cytosol)
   Genes: WP_001160187.1 or A1S3_RS13750 or A1S3_RS11420
   MetaNetX MNXR69699

87. phosphatidylglycerol phosphate phosphatase (n-C18:1) (PGPP181), EC 3.1.3.27
   H2O + Phosphatidylglycerophosphate (dioctadec-11-enoyl, n-C18:1) → Phosphatidylglycerol (dioctadec-11-enoyl, n-C18:1) + phosphate  (cytosol)
   Genes: (A1S3_RS18690 or WP_000154044.1) or (WP_001552833.1 or A1S3_RS14135)
   MetaNetX MNXR69687

88. Phosphatidylserine syntase (n-C18:1) (PSSA181), EC 2.7.8.8
   CDP-1,2-dioctadec-11-enoylglycerol + L-serine → CMP + H+ + phosphatidylserine (dioctadec-11-enoyl, n-C18:1)  (cytosol)
   Genes: A1S3_RS08020
   MetaNetX MNXR69818

89. Phosphatidylserine decarboxylase (n-C18:1) (PSD181), EC 4.1.1.65
   H+ + phosphatidylserine (dioctadec-11-enoyl, n-C18:1) → CO2 + phosphatidylethanolamine (dioctadec-11-enoyl, n-C18:1)  (cytosol)
   Genes: A1S3_RS22290
   MetaNetX MNXR69807

90. Lysophospholipase L1 (2-acylglycerophosphotidate, n-C18:1) (LPLIPAL1A181), EC 3.1.1.5
   1-octadec-11-enoyl-sn-glycerol 3-phosphate + H2O → Glycerol 3-phosphate + H+ + octadecenoate (n-C18:1)  (cytosol)
   Genes: WP_000487654.1 or A1S3_RS01660
   MetaNetX MNXR69337

91. anteisopentadecanoyl-glycerol-3-phosphate O-acyltransferase (G3PATAI15), EC 2.3.1.15
   fa4coa,Anteiso-C15:0 CoA Anteisopentadecanoyl-CoA + Glycerol 3-phosphate + H+ → 1-anteisopentadecanoyl-sn-glycerol 3-phosphate (12-methyl-tetradecanoyl, anteiso-C15) + CoA  (cytosol)
   Genes: (A1S3_RS19865 or WP_001272796.1) or (A1S3_RS15280 and A1S3_RS05455)
   MetaNetX MNXR28666

92. anteisopentadecanoyl-1-acylglycerol-3-phosphate O-acyltransferase (ACOAAGPATAI15), EC 2.3.1.51
   1-anteisopentadecanoyl-sn-glycerol 3-phosphate (12-methyl-tetradecanoyl, anteiso-C15) + fa4coa,Anteiso-C15:0 CoA Anteisopentadecanoyl-CoA → CoA + H+ + 1,2-dianteisopentadecanoyl-sn-glycerol 3-phosphate (12-methyl-tetradecanoyl, anteiso-C15)  (cytosol)
   Genes: WP_000965712.1 or A1S3_RS05695
   MetaNetX MNXR28675

93. anteisopentadecanoyl-phosphatidate cytidylyltransferase (DASYNAI15), EC 2.7.7.41
   CTP + H+ + 1,2-dianteisopentadecanoyl-sn-glycerol 3-phosphate (12-methyl-tetradecanoyl, anteiso-C15) → CDP-1,2-dianteisopentadecanoylglycerol (12-methyl-tetradecanoyl, anteiso-C15) + Diphosphate  (cytosol)
   Genes: A1S3_RS20225 or A1S3_RS13745 or WP_000922441.1
   MetaNetX MNXR80505

94. anteisopentadecanoyl-CDPdiacylglycerolsn-glycerol-3-phosphate 3-phosphatidyltransferase (PGSAAI15), EC 2.7.8.5
   CDP-1,2-dianteisopentadecanoylglycerol (12-methyl-tetradecanoyl, anteiso-C15) + Glycerol 3-phosphate → CMP + H+ + Phosphatidylglycerophosphate (12-methyl-tetradecanoyl, anteiso-C15)  (cytosol)
   Genes: WP_001160187.1 or A1S3_RS13750 or A1S3_RS11420
   MetaNetX MNXR28720

95. anteisopentadecanoyl-Phosphatidylglycerophosphate phosphohydrolase (PGPPAI15), EC 3.1.3.27
   H2O + Phosphatidylglycerophosphate (12-methyl-tetradecanoyl, anteiso-C15) → Phosphatidylglycerol (12-methyl-tetradecanoyl, anteiso-C15) + phosphate  (cytosol)
   Genes: (A1S3_RS18690 or WP_000154044.1) or (A1S3_RS14135 or WP_001552833.1)
   MetaNetX MNXR28726

96. anteisopentadecanoyl-CDPdiacylglycerol-serine O-phosphatidyltransferase (PSSAAI15), EC 2.7.8.8
   CDP-1,2-dianteisopentadecanoylglycerol (12-methyl-tetradecanoyl, anteiso-C15) + L-serine → CMP + H+ + Phosphatidylserine (12-methyl-tetradecanoyl, anteiso-C15)  (cytosol)
   Genes: A1S3_RS08020
   MetaNetX MNXR28687

97. anteisopentadecanoyl-phosphatidylserine decarboxylase (PSDAI15), EC 4.1.1.65
   H+ + Phosphatidylserine (12-methyl-tetradecanoyl, anteiso-C15) → CO2 + Phosphatidylethanolamine (12-methyl-tetradecanoyl, anteiso-C15)  (cytosol)
   Genes: A1S3_RS22290
   MetaNetX MNXR28693

98. anteisoheptadecanoyl-glycerol-3-phosphate O-acyltransferase (G3PATAI17), EC 2.3.1.15
   fa12coa,Anteiso-C17:0 CoA Anteisoheptadecanoyl-CoA + Glycerol 3-phosphate → 1-anteisoheptadecanoyl-sn-glycerol 3-phosphate (14-methyl-hexadecanoyl, anteiso-C17) + CoA  (cytosol)
   Genes: (A1S3_RS19865 or WP_001272796.1) or (A1S3_RS05455 and A1S3_RS15280)
   MetaNetX MNXR28663

99. anteisoheptadecanoyl-1-acylglycerol-3-phosphate O-acyltransferase (ACOAAGPATAI17), EC 2.3.1.51
   1-anteisoheptadecanoyl-sn-glycerol 3-phosphate (14-methyl-hexadecanoyl, anteiso-C17) + fa12coa,Anteiso-C17:0 CoA Anteisoheptadecanoyl-CoA → CoA + 1,2-dianteisoheptadecanoyl-sn-glycerol 3-phosphate (14-methyl-hexadecanoyl, anteiso-C17)  (cytosol)
   Genes: A1S3_RS05695 or WP_000965712.1
   MetaNetX MNXR28671

100. anteisoheptadecanoyl-phosphatidate cytidylyltransferase (DASYNAI17), EC 2.7.7.41
   CTP + H+ + 1,2-dianteisoheptadecanoyl-sn-glycerol 3-phosphate (14-methyl-hexadecanoyl, anteiso-C17) → CDP-1,2-dianteisoheptadecanoylglycerol (14-methyl-hexadecanoyl, anteiso-C17) + Diphosphate  (cytosol)
   Genes: WP_000922441.1 or A1S3_RS13745 or A1S3_RS20225
   MetaNetX MNXR80502

101. anteisoheptadecanoyl-CDPdiacylglycerolsn-glycerol-3-phosphate 3-phosphatidyltransferase (PGSAAI17), EC 2.7.8.5
   CDP-1,2-dianteisoheptadecanoylglycerol (14-methyl-hexadecanoyl, anteiso-C17) + Glycerol 3-phosphate → CMP + H+ + Phosphatidylglycerophosphate (14-methyl-hexadecanoyl, anteiso-C17)  (cytosol)
   Genes: A1S3_RS13750 or WP_001160187.1 or A1S3_RS11420
   MetaNetX MNXR28717

102. anteisoheptadecanoyl-Phosphatidylglycerophosphate phosphohydrolase (PGPPAI17), EC 3.1.3.27
   H2O + Phosphatidylglycerophosphate (14-methyl-hexadecanoyl, anteiso-C17) → Phosphatidylglycerol (14-methyl-hexadecanoyl, anteiso-C17) + phosphate  (cytosol)
   Genes: (WP_000154044.1 or A1S3_RS18690) or (WP_001552833.1 or A1S3_RS14135)
   MetaNetX MNXR28723

103. anteisoheptadecanoyl-CDPdiacylglycerol-serine O-phosphatidyltransferase (PSSAAI17), EC 2.7.8.8
   CDP-1,2-dianteisoheptadecanoylglycerol (14-methyl-hexadecanoyl, anteiso-C17) + L-serine → CMP + H+ + Phosphatidylserine (14-methyl-hexadecanoyl, anteiso-C17)  (cytosol)
   Genes: A1S3_RS08020
   MetaNetX MNXR28684